Cardiolipin Biosynthesis CL(a-13:0/15:0/21:0/i-22:0) (SMP0678753)

Organism: Rattus norvegicus
Category: Metabolite Pathway / Metabolic
Propagated by homology from SMP0232104

Description
Cardiolipin (CL) is an important component of the inner mitochondrial membrane where it constitutes about 20% of the total lipid composition. It is essential for the optimal function of numerous enzymes that are involved in mitochondrial energy metabolism (Wikipedia). Cardiolipin biosynthesis occurs mainly in the mitochondria, but there also exists an alternative synthesis route for CDP-diacylglycerol that takes place in the endoplasmic reticulum. This second route may supplement this pathway. All membrane-localized enzymes are coloured dark green in the image. First, dihydroxyacetone phosphate (or glycerone phosphate) from glycolysis is used by the cytosolic enzyme glycerol-3-phosphate dehydrogenase [NAD(+)] to synthesize sn-glycerol 3-phosphate. Second, the mitochondrial outer membrane enzyme glycerol-3-phosphate acyltransferase esterifies an acyl-group to the sn-1 position of sn-glycerol 3-phosphate to form 1-acyl-sn-glycerol 3-phosphate (lysophosphatidic acid or LPA). Third, the enzyme 1-acyl-sn-glycerol-3-phosphate acyltransferase converts LPA into phosphatidic acid (PA or 1,2-diacyl-sn-glycerol 3-phosphate) by esterifying an acyl-group to the sn-2 position of the glycerol backbone. PA is then transferred to the inner mitochondrial membrane to continue cardiolipin synthesis. Fourth, magnesium-dependent phosphatidate cytidylyltransferase catalyzes the conversion of PA into CDP-diacylglycerol. Fifth, CDP-diacylglycerol--glycerol-3-phosphate 3-phosphatidyltransferase synthesizes phosphatidylglycerophosphate (PGP). Sixth, phosphatidylglycerophosphatase and protein-tyrosine phosphatase dephosphorylates PGP to form phosphatidylglycerol (PG). Last, cardiolipin synthase catalyzes the synthesis of cardiolipin by transferring a phosphatidyl group from a second CDP-diacylglycerol to PG. It requires a divalent metal cation cofactor.

References
PMID 15057822, PMID 22673903, PMID 15489334, PMID 15632090